Methionine Metabolism in an organism or community that the file does not name
Subsystem of SRR9220250.asm1 (Gibbons-Lab/2021_microbiome_course_data), a genome-scale metabolic model of an organism or community that the file does not name. It holds 28 reactions and 19 genes.
The model file names no subsystems; reactions are grouped by the subsystem or pathway that their identifiers have in BiGG, VMH, KEGG or MetaCyc, so a group may be only a fragment of its pathway.

1. Acireductone dioxygenase (ARD_1), EC 1.13.11.54
   1,2-Dihydroxy-5-(methylthio)pent-1-en-3-one + O2 -> 4-Methylthio-2-oxobutanoate + Formate + H+  (cytosol)

2. Methionine transaminase (ARAT), EC 2.6.1.5, 2.6.1.57
   4-Methylthio-2-oxobutanoate + L-Glutamate <-> 2-Oxoglutarate + H+ + L-Methionine  (cytosol)
   Genes: k141_89_21

3. Methionine adenosyltransferase (METAT), EC 2.5.1.6
   ATP + H2O + L-Methionine -> S-Adenosyl-L-methionine + Phosphate + Diphosphate  (cytosol)
   Genes: k141_30_66

4. Cytosine 5 methyltransferase (CYTOM), EC 2.1.1.37
   S-Adenosyl-L-methionine + Cytosine <-> 5-Methylcytosine + S-Adenosyl-L-homocysteine + H+  (cytosol)

5. S-adenosylhomocysteine nucleosidase (AHCYSNS), EC 3.2.2.9
   S-Adenosyl-L-homocysteine + H2O -> Adenine + S-Ribosyl-L-homocysteine  (cytosol)
   Genes: k141_50_109 or k141_90_154

6. S-ribosylhomocysteine cleavage enzyme (RHCCE), EC 4.4.1.21
   S-Ribosyl-L-homocysteine -> 4,5-dihydroxy-2,3-pentanedione + L-Homocysteine  (cytosol)
   Genes: k141_90_159

7. Adenosylhomocysteinase (AHCi), EC 3.3.1.1
   S-Adenosyl-L-homocysteine + H2O <-> Adenosine + L-Homocysteine  (cytosol)
   Genes: k141_90_122

8. Cystathionine beta synthase (CYSTS), EC 4.2.1.22
   L-Homocysteine + L-Serine -> L-Cystathionine + H2O  (cytosol)
   Genes: k141_90_163

9. Cystathionine g lyase (CYSTGL), EC 4.4.1.1
   L-Cystathionine + H2O -> 2-Oxobutanoate + L-Cysteine + Ammonium  (cytosol)
   Genes: k141_73_50 or k141_86_41 or k141_90_162

10. Metb1 (rev) (METB1), EC 2.5.1.48
   O Acetyl L homoserine + L-Cysteine <-> Acetate + L-Cystathionine + H+  (cytosol)
   Genes: k141_73_50

11. HCYSS2
   Acetate + H+ + L-Homocysteine + Sulfite + Oxidized thioredoxin -> O Acetyl L homoserine + Reduced thioredoxin + Thiosulfate  (cytosol)
   Genes: k141_46_33

12. O acetylhomoserine  thiol  lyase (AHSERL), EC 2.5.1.49
   O Acetyl L homoserine + Methanethiol -> Acetate + H+ + L-Methionine  (cytosol)
   Genes: k141_46_33

13. Methionine g lyase (METGL), EC 4.4.1.11
   H2O + L-Methionine -> 2-Oxobutanoate + Methanethiol + Ammonium  (cytosol)
   Genes: k141_46_33 or k141_73_50 or k141_90_162

14. MS_1
   L-Homocysteine + 5 Methyltetrahydropteroyltri L glutamate C25H36N8O12 <-> Tetrahydropteroyltri L glutamate C24H34N8O12 + L-Methionine  (cytosol)
   Genes: k141_90_37

15. O acetylhomoserine  thiol  lyase (AHSERL2), EC 2.5.1.49
   O Acetyl L homoserine + Hydrogen sulfide -> Acetate + H+ + L-Homocysteine  (cytosol)
   Genes: k141_46_33 or k141_73_50 or k141_90_162

16. Homocysteine S-methyltransferase (HCYSMT), EC 2.1.1.10
   S-Adenosyl-L-methionine + L-Homocysteine -> S-Adenosyl-L-homocysteine + H+ + L-Methionine  (cytosol)
   Genes: k141_1_26

17. Homocysteine Methyltransferase (HCYSMT2), EC 2.1.1.10
   L-Homocysteine + S-Methyl-L-methionine -> H+ + 2 L-Methionine  (cytosol)

18. Methionine synthase (METS), EC 2.1.1.13
   5-Methyltetrahydrofolate + L-Homocysteine -> H+ + L-Methionine + 5,6,7,8-Tetrahydrofolate  (cytosol)
   Genes: k141_12_5

19. 5 methyltetrahydropteroyltriglutamate homocysteine S methyltransferase (MHPGLUT), EC 2.1.1.14
   L-Homocysteine + 5 Methyltetrahydropteroyltri L glutamate C25H36N8O12 -> Tetrahydropteroyltri L glutamate C24H34N8O12 + L-Methionine  (cytosol)
   Genes: k141_12_5

20. O succinylhomoserine lyase  H2S (SHSL2), EC 2.5.1.-, 2.5.1.48
   Hydrogen sulfide + O-Succinyl-L-homoserine <-> L-Homocysteine + Succinate + H+  (cytosol)
   Genes: k141_73_50 or k141_90_162

21. O-succinylhomoserine lyase (H2S) (SHSL2r), EC 2.5.1.-, 2.5.1.48
   Hydrogen sulfide + O-Succinyl-L-homoserine <-> H+ + L-Homocysteine + Succinate  (cytosol)
   Genes: k141_46_33 or k141_73_50

22. L-methionine-S-oxide reductase (METSOXR1), EC 1.8.4.13, 1.8.4.14
   L-Methionine Sulfoxide + Reduced thioredoxin -> H2O + L-Methionine + Oxidized thioredoxin  (cytosol)
   Genes: k141_37_2

23. L-methionine-R-sulfoxide reductase (METSOXR2), EC 1.8.4.14
   L-methionine-R-sulfoxide + Reduced thioredoxin -> H2O + L-Methionine + Oxidized thioredoxin  (cytosol)
   Genes: k141_37_2

24. Cystathionine b-lyase (CYSTL), EC 4.4.1.8
   L-Cystathionine + H2O -> L-Homocysteine + Ammonium + Pyruvate  (cytosol)
   Genes: k141_17_29 or k141_27_5 or k141_73_50 or k141_77_2

25. O-succinylhomoserine lyase (L-cysteine) (SHSL1), EC 2.5.1.48
   L-Cysteine + O-Succinyl-L-homoserine -> L-Cystathionine + H+ + Succinate  (cytosol)
   Genes: k141_46_33 or k141_73_50 or k141_90_162

26. Homoserine O trans acetylase (HSERTA), EC 2.3.1.31
   Acetyl-CoA + L-Homoserine -> O Acetyl L homoserine + CoA  (cytosol)
   Genes: k141_46_33 or k141_50_64

27. Homoserine O-succinyltransferase (HSST), EC 2.3.1.46
   L-Homoserine + Succinyl-CoA -> CoA + O-Succinyl-L-homoserine  (cytosol)
   Genes: k141_50_64

28. O succinylhomoserine lyase  elimination   reversible (SHSL4r), EC 2.5.1.48, 4.2.99.9
   H2O + O-Succinyl-L-homoserine -> 2-Oxobutanoate + H+ + Ammonium + Succinate  (cytosol)
   Genes: k141_73_50 or k141_90_162

Genes: k141_50_109, k141_90_154, k141_90_122, k141_46_33, k141_73_50, k141_90_162, k141_89_21, k141_86_41, k141_17_29, k141_27_5, k141_77_2, k141_90_163, k141_1_26, k141_50_64, k141_30_66, k141_12_5, k141_37_2, k141_90_37, k141_90_159